One subsystem of Leptolyngbya_sp.O-77 (paromita98/RECONSTRUCTION-OF-GENOME-SCALE-METABOLIC-MODEL), a genome-scale metabolic model of an organism or community that the file does not name: 15 reactions and 3 genes.

1. ATP:2'-deoxy-5-hydroxymethylcytidine-5'-diphosphate phosphotransferase, EC 2.7.4.6
   ATP + 2'-Deoxy-5-hydroxymethylcytidine-5'-diphosphate <=> ADP + 2'-Deoxy-5-hydroxymethylcytidine-5'-triphosphate  (cytosol)
   Genes: NZ_AP017367_1_3969967_3969521
   KEGG R00139; MetaNetX MNXR106405

2. ATP:UDP phosphotransferase, EC 2.7.4.6
   ATP + UDP <=> ADP + UTP  (cytosol)
   Genes: NZ_AP017367_1_3969967_3969521
   KEGG R00156; MetaNetX MNXR101935

3. ATP:GDP phosphotransferase, EC 2.7.4.6
   ATP + GDP <=> ADP + GTP  (cytosol)
   Genes: NZ_AP017367_1_3969967_3969521
   KEGG R00330; MetaNetX MNXR96119

4. ATP:nucleoside-diphosphate phosphotransferase, EC 2.7.4.6
   ATP + NDP <=> ADP + NTP  (cytosol)
   Genes: NZ_AP017367_1_3969967_3969521
   KEGG R00331; MetaNetX MNXR106478

5. ATP:CDP phosphotransferase, EC 2.7.4.6
   ATP + CDP <=> ADP + CTP  (cytosol)
   Genes: NZ_AP017367_1_3969967_3969521
   KEGG R00570; MetaNetX MNXR101936

6. ATP:IDP phosphotransferase, EC 2.7.4.6
   ATP + IDP <=> ADP + ITP  (cytosol)
   Genes: NZ_AP017367_1_3969967_3969521
   KEGG R00722; MetaNetX MNXR101941

7. ATP:dADP phosphotransferase, EC 2.7.4.6
   ATP + dADP <=> ADP + dATP  (cytosol)
   Genes: NZ_AP017367_1_3969967_3969521
   KEGG R01137; MetaNetX MNXR101940

8. ATP:dGDP phosphotransferase, EC 2.7.4.6
   ATP + dGDP <=> ADP + dGTP  (cytosol)
   Genes: NZ_AP017367_1_3969967_3969521
   KEGG R01857; MetaNetX MNXR96118

9. ATP:dTMP phosphotransferase, EC 2.7.4.12, 2.7.4.13, 2.7.4.9
   H+ + ATP + dTMP <=> ADP + dTDP  (cytosol)
   Genes: NZ_AP017367_1_853229_852627
   KEGG R02094; MetaNetX MNXR97804

10. ATP:dTDP phosphotransferase, EC 2.7.4.6
   ATP + dTDP <=> ADP + TTP  (cytosol)
   Genes: NZ_AP017367_1_3969967_3969521
   KEGG R02093; MetaNetX MNXR101937

11. ATP:dUMP phosphotransferase, EC 2.7.4.12, 2.7.4.13, 2.7.4.9
   H+ + ATP + dUMP <=> ADP + dUDP  (cytosol)
   Genes: NZ_AP017367_1_853229_852627
   KEGG R02098; MetaNetX MNXR105160

12. ATP:dUDP phosphotransferase, EC 2.7.4.6
   ATP + dUDP <=> ADP + dUTP  (cytosol)
   Genes: NZ_AP017367_1_3969967_3969521
   KEGG R02331; MetaNetX MNXR101938

13. ATP:dCDP phosphotransferase, EC 2.7.4.6
   ATP + dCDP <=> ADP + dCTP  (cytosol)
   Genes: NZ_AP017367_1_3969967_3969521
   KEGG R02326; MetaNetX MNXR101939

14. ATP:dIDP phosphotransferase, EC 2.7.4.6
   ATP + dIDP <=> ADP + dITP  (cytosol)
   Genes: NZ_AP017367_1_3969967_3969521
   KEGG R03530; MetaNetX MNXR101934

15. ATP:deoxynucleoside-phosphate phosphotransferase, EC 2.7.4.25, 2.7.4.14, 2.7.4.13
   ATP + Deoxynucleoside phosphate <=> ADP + Deoxynucleoside diphosphate  (cytosol)
   Genes: NZ_AP017367_1_3356879_3358483

Genes: NZ_AP017367_1_3969967_3969521, NZ_AP017367_1_853229_852627, NZ_AP017367_1_3356879_3358483

Subsystem: pyrimidine deoxyribonucleotide phosphorylation